One subsystem of Path2Models BMID000000141806, a genome-scale metabolic model of Parachlamydia acanthamoebae (strain UV7): 1 reaction and 1 gene.
The model assigns no subsystems; reactions are grouped by the KEGG pathway of their KEGG reaction, so a group may be only a fragment of its pathway. Arrows are two-way because the pipeline did not curate directions.

1. Acetyl-CoA:acetyl-CoA C-acetyltransferase, EC 2.3.1.16, 2.3.1.9
   CoA + acetoacetyl-CoA(4-) <=> 2 acetyl-CoA(4-)  (intracellular)
   Genes: PUV_22440

Subsystem: Synthesis and degradation of ketone bodies